Folate Metabolism in an organism or community that the file does not name
Subsystem of iMP240 (Fxe/biomodels), a genome-scale metabolic model of an organism or community that the file does not name. It holds 4 reactions and 6 genes.

- Glycine_C2H5NO2 + Nicotinamide adenine dinucleotide_C21H26N7O14P2 + 5,6,7,8-Tetrahydrofolate_C19H21N7O6 ⇌ CO2_CO2 + 5,10-Methylenetetrahydrofolate_C20H21N7O6 + Nicotinamide adenine dinucleotide - reduced_C21H27N7O14P2 + Ammonium_H4N in the cytosol. Glycine Cleavage System (EC 1.4.4.2, 2.1.2.10, 1.8.1.4), encoded by BLBBGE_147 and BLBBGE_616 and BLBBGE_188 and BLBBGE_418.
- 5,10-Methylenetetrahydrofolate_C20H21N7O6 + Nicotinamide adenine dinucleotide phosphate_C21H25N7O17P3 ⇌ 5,10-Methenyltetrahydrofolate_C20H20N7O6 + Nicotinamide adenine dinucleotide phosphate - reduced_C21H26N7O17P3 in the cytosol. methylenetetrahydrofolate dehydrogenase (NADP) (EC 1.5.1.5), encoded by BLBBGE_442.
- H2O_H2O + 5,10-Methenyltetrahydrofolate_C20H20N7O6 ⇌ 10-Formyltetrahydrofolate_C20H21N7O7 + H+_H in the cytosol. methenyltetrahydrofolate cyclohydrolase (EC 3.5.4.9), encoded by BLBBGE_442.
- 2 H+_H + 5,10-Methylenetetrahydrofolate_C20H21N7O6 + Nicotinamide adenine dinucleotide - reduced_C21H27N7O14P2 ⇌ 5-Methyltetrahydrofolate_C20H24N7O6 + Nicotinamide adenine dinucleotide_C21H26N7O14P2 in the cytosol. 5,10-methylenetetrahydrofolate reductase (NADH) (EC 1.5.1.20), encoded by BLBBGE_445.